iYL1228 strain model KP6974: Butanoate Metabolism
Organism: Klebsiella pneumoniae strain KP6974
4 reactions and 2 genes.

reaction | equation | compartment | EC | gene rule | PMID
ACLDC: Acetolactate decarboxylase | (S)-2-Acetolactate + H+ -> R Acetoin C4H8O2 + CO2 | cytosol | 4.1.1.5 | KPN_02059 | -
ACTD: Acetoin dehydrogenase | R Acetoin C4H8O2 + NAD+ -> Diacetyl C4H6O2 + H+ + NADH | cytosol | 1.1.1.303 | KPN_02061 | -
ACTDa: Acetoin dehydrogenase | R Acetoin C4H8O2 + NADP+ -> Diacetyl C4H6O2 + H+ + NADPH | cytosol | - | KPN_02061 | -
BTDD_RR: R R  butanediol dehydrogenase | R R 2 3 Butanediol C4H10O2 + NAD+ <-> R Acetoin C4H8O2 + H+ + NADH | cytosol | 1.1.1.4 | - | -

Genes: KPN_02059, KPN_02061